777.26 (emmamglass/PATHGENN): Sulfur metabolism
Organism: Coxiella burnetii
4 reactions and 8 genes.
The model file names no subsystems; reactions are grouped by the subsystem or pathway that their identifiers have in BiGG, VMH, KEGG or MetaCyc, so a group may be only a fragment of its pathway.
Gene identifiers with a prefix, such as clg:Calag_1231, appear to be sequence matches in KEGG and can belong to other species.

1. thiosulfate:6-decylubiquinone oxidoreductase, EC 1.8.5.2
   Decylubiquinone + 2 H2S2O3 <-> Decylubiquinol + Tetrathionate  (cytosol)
   Genes: clg:Calag_1231

2. thiosulfate:cyanide sulfurtranserase, EC 2.8.1.1
   HCN + H2S2O3 <-> Thiocyanate + Sulfite + H+  (cytosol)
   Genes: frx:F7310_00590 or apel:CA267_009740 or ksd:KS2013_81 or cbu:CBU_0587

3. Phosphoadenylyl-Sulfate Reductase (Thioredoxin), EC 1.8.4.8
   3-phosphoadenylylsulfate + trdrd <-> Adenosine 3-5-bisphosphate + H+ + Sulfite + trdox  (cytosol)
   Genes: cbd:CBUD_0604

4. 3'-Phospho-5'-Adenylyl Sulfate 3'-Phosphohydrolase, EC 3.1.3.7
   H2O + 3-phosphoadenylylsulfate -> Phosphate + APS  (cytosol)
   Genes: cbs:COXBURSA331_A0712 or cbs:COXBURSA331_A0819

Genes: clg:Calag_1231, frx:F7310_00590, apel:CA267_009740, ksd:KS2013_81, cbu:CBU_0587, cbs:COXBURSA331_A0712, cbs:COXBURSA331_A0819, cbd:CBUD_0604